28188.26 (emmamglass/PATHGENN): Fatty acid biosynthesis
Organism: Capnocytophaga canimorsus
36 reactions and 16 genes.
The model file names no subsystems; reactions are grouped by the subsystem or pathway that their identifiers have in BiGG, VMH, KEGG or MetaCyc, so a group may be only a fragment of its pathway.
The model names genes by KEGG entries, such as caph:CGC49_06660. These are probably homologs, not this organism's own genes.

reaction | equation | compartment | EC | gene rule | PMID
Fatty-Acyl-Acp Hydrolase (N-C8:0) | Octanoyl-ACP + H2O ⇌ octanoate + ACP + H+ | cytosol | 3.1.2.-, 3.1.2.14 | caph:CGC49_06660 | -
Fatty-Acyl-Acp Hydrolase (N-C10:0) | Decanoyl-ACP + H2O ⇌ Decanoate + H+ + ACP | cytosol | 3.1.2.-, 3.1.2.14 | caph:CGC49_06660 | -
3.1.2.21-RXN | Dodecanoyl-ACP + H2O ⇌ ddca + H+ + ACP | cytosol | 3.1.2.14, 3.1.2.21 | caph:CGC49_06660 | -
3-oxo-hexanoyl-[acyl-carrier protein] synthase | Malonyl-acyl-carrierprotein- + Butyryl-ACP ⇌ 3-Oxohexanoyl-[acp] + CO2 + ACP | cytosol | 2.3.1.179, 2.3.1.180, 2.3.1.41 | ccm:Ccan_02760 or ccm:Ccan_01540 | -
3-Hydroxyhexanoyl-[Acyl-Carrier Protein] Reductase | D-3-Hydroxyhexanoyl-[acp] + NADP ⇌ NADPH + 3-Oxohexanoyl-[acp] | cytosol | 1.1.1.100, 2.3.1.85, 2.3.1.86 | llw:kw2_1765 or ccm:Ccan_14700 or oaq:DZC78_07250 | -
3-oxoacyl-[acyl-carrier-protein] synthase | Myristoyl-ACP + Malonyl-acyl-carrierprotein- ⇌ 3-oxohexadecanoyl-acp + CO2 + ACP | cytosol | 2.3.1.179, 2.3.1.180, 2.3.1.41 | ccm:Ccan_02760 or ccm:Ccan_01540 | -
(3R)-3-Hydroxypalmitoyl-[acyl-carrier-protein]:NADP+ oxidoreductase | R-3-hydroxypalmitoyl-acyl-carrierprotein- + NADP + 2 H+ ⇌ NADPH + 3-oxohexadecanoyl-acp | cytosol | 1.1.1.100, 2.3.1.85, 2.3.1.86 | llw:kw2_1765 or ccm:Ccan_14700 or oaq:DZC78_07250 | -
3-oxo-decanoyl-[acyl-carrier protein] synthase | Octanoyl-ACP + Malonyl-acyl-carrierprotein- ⇌ 3-oxodecanoyl-acp + CO2 + ACP | cytosol | 2.3.1.179, 2.3.1.180, 2.3.1.41 | ccm:Ccan_02760 or ccm:Ccan_01540 | -
(3R)-3-Hydroxydecanoyl-[acyl-carrier-protein]:NADP+ oxidoreductase | (R)-3-Hydroxydecanoyl-[acyl-carrier protein] + NADP ⇌ NADPH + H+ + 3-oxodecanoyl-acp | cytosol | 1.1.1.100, 2.3.1.85, 2.3.1.86 | llw:kw2_1765 or ccm:Ccan_14700 or oaq:DZC78_07250 | -
Beta-Ketoacyl-Acp Synthetase | Dodecanoyl-ACP + Malonyl-acyl-carrierprotein- ⇌ 3-oxotetradecanoyl-acp + CO2 + ACP | cytosol | 2.3.1.179, 2.3.1.180, 2.3.1.41 | ccm:Ccan_02760 or ccm:Ccan_01540 | -
3-Oxo-Meristoyl-[Acyl-Carrier Protein] Reductase | HMA + NADP ⇌ NADPH + 3-oxotetradecanoyl-acp | cytosol | 1.1.1.100, 2.3.1.85, 2.3.1.86 | llw:kw2_1765 or ccm:Ccan_14700 or oaq:DZC78_07250 | -
3-oxo-octanoyl-[acyl-carrier protein] synthase | H+ + Hexanoyl-ACP + Malonyl-acyl-carrierprotein- ⇌ 3-oxooctanoyl-acp + CO2 + ACP | cytosol | 2.3.1.179, 2.3.1.180, 2.3.1.41 | ccm:Ccan_02760 or ccm:Ccan_01540 | -
(3R)-3-Hydroxyoctanoyl-[acyl-carrier-protein]:NADP+ oxidoreductase | (R)-3-Hydroxyoctanoyl-[acyl-carrier protein] + NADP ⇌ NADPH + H+ + 3-oxooctanoyl-acp | cytosol | 1.1.1.100, 2.3.1.85, 2.3.1.86 | llw:kw2_1765 or ccm:Ccan_14700 or oaq:DZC78_07250 | -
Acetoacetyl-[Acyl-Carrier Protein] Synthase | Acetyl-ACP + Malonyl-acyl-carrierprotein- ⇌ Acetoacetyl-ACP + CO2 + ACP | cytosol | 2.3.1.179, 2.3.1.180, 2.3.1.41 | ccm:Ccan_02760 or ccm:Ccan_01540 | -
(3R)-3-Hydroxybutanoyl-[acyl-carrier protein]:NADP+ oxidoreductase | (R)-3-Hydroxybutanoyl-[acyl-carrier protein] + NADP ⇌ NADPH + Acetoacetyl-ACP | cytosol | 1.1.1.100, 2.3.1.85, 2.3.1.86 | llw:kw2_1765 or ccm:Ccan_14700 or oaq:DZC78_07250 | -
3-oxo-dodecanoyl-[acyl-carrier protein] synthase | Decanoyl-ACP + Malonyl-acyl-carrierprotein- ⇌ 3-oxododecanoyl-acp + CO2 + ACP | cytosol | 2.3.1.179, 2.3.1.180, 2.3.1.41 | ccm:Ccan_02760 or ccm:Ccan_01540 | -
3-Oxo-Dodecanoyl-[Acyl-Carrier Protein] Reductase | D-3-Hydroxydodecanoyl-[acp] + NADP ⇌ NADPH + 3-oxododecanoyl-acp | cytosol | 1.1.1.100, 2.3.1.85, 2.3.1.86 | llw:kw2_1765 or ccm:Ccan_14700 or oaq:DZC78_07250 | -
3-Oxoacyl-[Acyl-Carrier-Protein] Synthase Homolog | H+ + hexadecanoyl-acp + Malonyl-acyl-carrierprotein- ⇌ 3-Oxostearoyl-[acp] + CO2 + ACP | cytosol | 2.3.1.-, 2.3.1.179, 2.3.1.41 | ccm:Ccan_02760 or ccm:Ccan_01540 | -
FabD | H+ + Malonyl-CoA + ACP ⇌ CoA + Malonyl-acyl-carrierprotein- | cytosol | 2.3.1.39, 2.3.1.85, 2.3.1.86 | ccm:Ccan_14010 | -
acetyl-CoA:[acyl-carrier-protein] S-acetyltransferase | Acetyl-CoA + ACP ⇌ CoA + Acetyl-ACP | cytosol | 2.3.1.179, 2.3.1.180, 2.3.1.38 | - | -
Acyl-Coenzyme A Ligase | Palmitate + ATP + CoA → Palmitoyl-CoA + PPi + AMP + H+ | cytosol | 6.2.1.3 | ccm:Ccan_15850 or ccm:Ccan_20450 | -
2enoyl-acp reductase (c4:0) | Butyryl-ACP + NAD ⇌ But-2-enoyl-[acyl-carrier protein] + NADH + 2 H+ | cytosol | 1.3.1.9, 2.3.1.86 | ccm:Ccan_19570 or ccm:Ccan_18140 | -
Crotonoyl-[Acyl-Carrier-Protein] Hydratase | (R)-3-Hydroxybutanoyl-[acyl-carrier protein] ⇌ H2O + But-2-enoyl-[acyl-carrier protein] | cytosol | 4.2.1.58 | ccm:Ccan_13780 | -
C-acyltransferase(decarboxylating, oxoacyl- and enoyl-reducing) | Myristoyl-ACP + NAD ⇌ (2E)-Tetradecenoyl-[acp] + NADH + 2 H+ | cytosol | 1.3.1.9, 2.3.1.86 | ccm:Ccan_19570 or ccm:Ccan_18140 | -
Fatty-Acid Synthase | HMA ⇌ H2O + (2E)-Tetradecenoyl-[acp] | cytosol | 2.3.1.85, 2.3.1.86, 4.2.1.59 | ccm:Ccan_13780 | -
Trans Dodec-2-Enoyl-[Acp] Reductase | NAD + Dodecanoyl-ACP ⇌ (2E)-Dodecenoyl-[acp] + NADH + 2 H+ | cytosol | 1.3.1.9, 2.3.1.86 | ccm:Ccan_19570 or ccm:Ccan_18140 | -
Fatty-Acid Synthase | D-3-Hydroxydodecanoyl-[acp] ⇌ H2O + (2E)-Dodecenoyl-[acp] | cytosol | 2.3.1.85, 2.3.1.86, 4.2.1.58 | ccm:Ccan_13780 | -
2enoyl-acp reductase (c16:0) | hexadecanoyl-acp + NAD ⇌ (2E)-Hexadecenoyl-[acp] + NADH + H+ | cytosol | 1.3.1.9, 2.3.1.86 | ccm:Ccan_19570 or ccm:Ccan_18140 | -
Fatty-Acid Synthase | 2 H+ + R-3-hydroxypalmitoyl-acyl-carrierprotein- ⇌ H2O + (2E)-Hexadecenoyl-[acp] | cytosol | 2.3.1.85, 2.3.1.86, 4.2.1.61 | ccm:Ccan_13780 | -
Trans Oct-2-Enoyl-[Acp] Reductase | NAD + Octanoyl-ACP ⇌ (2E)-Octenoyl-[acp] + NADH + H+ | cytosol | 1.3.1.9, 2.3.1.86 | ccm:Ccan_19570 or ccm:Ccan_18140 | -
Fatty-Acid Synthase | (R)-3-Hydroxyoctanoyl-[acyl-carrier protein] ⇌ H2O + (2E)-Octenoyl-[acp] | cytosol | 2.3.1.85, 2.3.1.86, 4.2.1.58 | ccm:Ccan_13780 | -
2enoyl-acp reductase (c10:0) | NAD + Decanoyl-ACP ⇌ (2E)-Decenoyl-[acp] + NADH + 2 H+ | cytosol | 1.3.1.9, 2.3.1.86 | ccm:Ccan_19570 or ccm:Ccan_18140 | -
Fatty-Acid Synthase | (R)-3-Hydroxydecanoyl-[acyl-carrier protein] ⇌ H2O + H+ + (2E)-Decenoyl-[acp] | cytosol | 2.3.1.85, 2.3.1.86, 4.2.1.58 | ccm:Ccan_13780 | -
Trans Hex-2-Enoyl-[Acp]-Reductase | Hexanoyl-ACP + NAD ⇌ (2E)-Hexenoyl-[acp] + NADH + H+ | cytosol | 1.3.1.9, 2.3.1.86 | ccm:Ccan_19570 or ccm:Ccan_18140 | -
Fatty-Acid Synthase | D-3-Hydroxyhexanoyl-[acp] ⇌ H2O + (2E)-Hexenoyl-[acp] | cytosol | 2.3.1.85, 2.3.1.86, 4.2.1.58 | ccm:Ccan_13780 | -
ACCOACr | ATP + Acetyl-CoA + H2CO3 → Malonyl-CoA + ADP + Phosphate + H+ | cytosol | 6.4.1.2 | ccm:Ccan_02180 or ccm:Ccan_16620 or ccm:Ccan_02170 or ccm:Ccan_08300 | -